Cardiolipin Biosynthesis CL(i-13:0/i-17:0/i-17:0/a-21:0) (SMP0058708, PW059633)

Organism: Homo sapiens
Category: Disease

Description:
Cardiolipin (CL) is an important component of the inner mitochondrial membrane where it constitutes about 20% of the total lipid composition. It is essential for the optimal function of numerous enzymes that are involved in mitochondrial energy metabolism. (Wikipedia) Cardiolipin biosynthesis occurs mainly in the mitochondria, but there also exists an alternative synthesis route for CDP-diacylglycerol that takes place in the endoplasmic reticulum. This second route may supplement this pathway. All membrane-localized enzymes are coloured dark green in the image. First, dihydroxyacetone phosphate (or glycerone phosphate) from glycolysis is used by the cytosolic enzyme glycerol-3-phosphate dehydrogenase [NAD(+)] to synthesize sn-glycerol 3-phosphate. Second, the mitochondrial outer membrane enzyme glycerol-3-phosphate acyltransferase esterifies an acyl-group to the sn-1 position of sn-glycerol 3-phosphate to form 1-acyl-sn-glycerol 3-phosphate (lysophosphatidic acid or LPA). Third, the enzyme 1-acyl-sn-glycerol-3-phosphate acyltransferase converts LPA into phosphatidic acid (PA or 1,2-diacyl-sn-glycerol 3-phosphate) by esterifying an acyl-group to the sn-2 position of the glycerol backbone. PA is then transferred to the inner mitochondrial membrane to continue cardiolipin synthesis. Fourth, magnesium-dependent phosphatidate cytidylyltransferase catalyzes the conversion of PA into CDP-diacylglycerol. Fifth, CDP-diacylglycerol--glycerol-3-phosphate 3-phosphatidyltransferase synthesizes phosphatidylglycerophosphate (PGP). Sixth, phosphatidylglycerophosphatase and protein-tyrosine phosphatase dephosphorylates PGP to form phosphatidylglycerol (PG). Last, cardiolipin synthase catalyzes the synthesis of cardiolipin by transferring a phosphatidyl group from a second CDP-diacylglycerol to PG. It requires a divalent metal cation cofactor. Newly synthesized cardiolipins undergo remodeling, a process carried out by the enzyme tafazzin. A mutated tafazzin gene disrupts this post-synthetic remodeling and causes Barth syndrome (BTHS), an X-linked human disease (PMID: 16973164). BTHS patients seem to lack acyl specificity and consequently, many potential cardiolipin species can exist (PMID: 16226238).

Reactions and transport:
1. NADH + Dihydroxyacetone phosphate + Hydrogen Ion => NAD + Glycerol 3-phosphate; enzyme: Glycerol-3-phosphate dehydrogenase [NAD(+)], cytoplasmic (GPD1)
2. Isotridecanoyl-CoA + Glycerol 3-phosphate => Coenzyme A + LPA(i-13:0/0:0); enzyme: Glycerol-3-phosphate acyltransferase 1, mitochondrial (GPAM)
3. LPA(i-13:0/0:0) + Isoheptadecanoyl-CoA => Coenzyme A + PA(i-13:0/i-17:0); enzyme: 1-acyl-sn-glycerol-3-phosphate acyltransferase epsilon (AGPAT5)
4. Cytidine triphosphate + PA(i-13:0/i-17:0) => CDP-DG(i-13:0/i-17:0) + Pyrophosphate; enzyme: Phosphatidate cytidylyltransferase 2 (CDS2); EC 2.7.7.41
5. CDP-DG(i-13:0/i-17:0) + Glycerol 3-phosphate => Cytidine monophosphate + PGP(i-13:0/i-17:0); enzyme: CDP-diacylglycerol--glycerol-3-phosphate 3-phosphatidyltransferase, mitochondrial (PGS1); EC 2.7.8.5
6. Water + PGP(i-13:0/i-17:0) => PG(i-13:0/i-17:0) + Phosphate; enzyme: Phosphatidylglycerophosphatase and protein-tyrosine phosphatase 1 (PTPMT1)
7. PG(i-13:0/i-17:0) + CDP-DG(i-17:0/a-21:0) => Cytidine monophosphate + CL(i-13:0/i-17:0/i-17:0/a-21:0); enzyme: Cardiolipin synthase (CRLS1)

Linked pathways:
Glycolysis via Dihydroxyacetone phosphate

Proteins:
Phosphatidate cytidylyltransferase 2 (CDS2, O95674); Cardiolipin synthase (CRLS1, Q9UJA2); CDP-diacylglycerol--glycerol-3-phosphate 3-phosphatidyltransferase, mitochondrial (PGS1, Q32NB8); Glycerol-3-phosphate acyltransferase 1, mitochondrial (GPAM, Q9HCL2); Glycerol-3-phosphate dehydrogenase [NAD(+)], cytoplasmic (GPD1, P21695); Phosphatidylglycerophosphatase and protein-tyrosine phosphatase 1 (PTPMT1, Q8WUK0); 1-acyl-sn-glycerol-3-phosphate acyltransferase epsilon (AGPAT5, Q9NUQ2)

Metabolites:
CDP-DG(i-13:0/i-17:0); CDP-DG(i-17:0/a-21:0); CL(i-13:0/i-17:0/i-17:0/a-21:0); Coenzyme A; Cytidine monophosphate; Cytidine triphosphate; Dihydroxyacetone phosphate; Glycerol 3-phosphate; Hydrogen Ion; Isoheptadecanoyl-CoA; Isotridecanoyl-CoA; LPA(i-13:0/0:0); NAD; NADH; PA(i-13:0/i-17:0); PG(i-13:0/i-17:0); PGP(i-13:0/i-17:0); Phosphate; Pyrophosphate; Water

References:
PMID 16678169, PMID 21173190, PMID 22409430, PMID 18238778, PMID 16460752, PMID 24549054, PMID 7772607, PMID 14702039, PMID 17974005